One subsystem of AGORA2 Salmonella enterica subsp enterica serovar Agona str 19 F 03, a genome-scale metabolic model of Salmonella enterica subsp enterica serovar Agona str 19 F 03, version 2.01: 9 reactions and 11 genes.

reaction | equation | compartment | EC | gene rule | PMID
4 hydroxybenzoate carboxy lyase phenol forming | 4-hydroxybenzoate + proton <-> Carbon dioxide + Phenol | cytosol | - | SA19_RS08500 | -
Aryl dialkyl phosphate hydrolase | Aryl dialkyl phosphate + Water <-> Dialkyl phosphate + proton + Phenol | cytosol | - | SA19_RS15810 or WP_001079739.1 | -
4-Nitrophenyl phosphate phosphohydrolase | 4-nitrophenyl phosphate(2-) + Water -> proton + hydrogenphosphate + 4-Hydroxynitrobenzene, p-Nitrophenol | cytosol | 3.1.3.1, 3.1.3.2, 3.1.3.41 | WP_000217910.1 or WP_000985574.1 | -
ATP:anthranilate N-adenylyltransferase | anthranilate + ATP <-> N-Adenylylanthranilate + Diphosphate | cytosol | - | SA19_RS26330 | -
4-aminobenzoate,NADPH:oxygen oxidoreductase (1-hydroxylating, decarboxylating) | 4-Aminobenzoate + 2 proton + Nicotinamide adenine dinucleotide phosphate - reduced + O2 -> 4-Aminophenol + Carbon dioxide + Water + Nicotinamide adenine dinucleotide phosphate | cytosol | - | SA19_RS18475 | -
4-aminobenzoate,NADH:oxygen oxidoreductase (1-hydroxylating, decarboxylating) | 4-Aminobenzoate + 2 proton + Nicotinamide adenine dinucleotide - reduced + O2 -> 4-Aminophenol + Carbon dioxide + Water + Nicotinamide adenine dinucleotide | cytosol | - | SA19_RS18475 | -
Acylamide aminohydrolase | Benzamide + Water -> benzoate + Ammonium | cytosol | 3.5.1.4 | SA19_RS24810 | -
Dihydrophloroglucinol hydrolase | Dihydrophloroglucinol + Water <-> 3-Hydroxy-5-oxohexanoate + proton | cytosol | - | WP_001098923.1 or SA19_RS20405 | -
Mandelonitrile benzaldehyde-lyase | Benzaldehyde cyanohydrin <-> Benzaldehyde + hydrogen cyanide | cytosol | - | WP_001186148.1 | -

Genes: SA19_RS08500, WP_000217910.1, WP_000985574.1, SA19_RS26330, SA19_RS18475, SA19_RS15810, WP_001079739.1, SA19_RS24810, WP_001098923.1, SA19_RS20405, WP_001186148.1

Subsystem: Aminobenzoate degradation